Path2Models BMID000000141269: Glycerophospholipid metabolism
Organism: Polymorphum gilvum (strain LMG 25793 / CGMCC 1.9160 / SL003B-26A1)
24 reactions and 28 genes.
The model assigns no subsystems; reactions are grouped by the KEGG pathway of their KEGG reaction, so a group may be only a fragment of its pathway. Arrows are two-way because the pipeline did not curate directions.

- H(+) + CMP + 3-sn-phosphatidyl-L-serine ⇌ a CDP-diacylglycerol + L-serine in the intracellular. CDP-diacylglycerol:L-serine 3-phosphatidyltransferase (EC 2.7.8.8), encoded by SL003B_2729 or MetaCyc_GJ0L_2769_MONOMER. KEGG R01800.
- H(+) + a 1,2-diacyl-sn-glycero-3-phosphocholine + CMP ⇌ a CDP-diacylglycerol + choline in the intracellular. CDP-diacylglycerol:choline O-phosphatidyltransferase (EC 2.7.8.24), encoded by SL003B_2244. KEGG R05794.
- H(+) + diphosphate(3-) + a CDP-diacylglycerol ⇌ H(+) + a 1,2-diacylglycerol-3-phosphate + CTP(3-) in the intracellular. CTP:phosphatidate cytidyltransferase (EC 2.7.7.41), encoded by SL003B_2098 or MetaCyc_GJ0L_2134_MONOMER or MetaCyc_GJ0L_2141_MONOMER. KEGG R01799.
- a 1,2-diacylglycerol-3-phosphate + CoA ⇌ 1-acyl-sn-glycerol 3-phosphate + acyl-CoA in the intracellular. acyl-CoA:1-acyl-sn-glycerol-3-phosphate 2-O-acyltransferase (EC 2.3.1.51), encoded by SL003B_0133 or SL003B_4315 or MetaCyc_GJ0L_134_MONOMER. KEGG R02241.
- CoA + 1-acyl-sn-glycerol 3-phosphate ⇌ acyl-CoA + sn-glycerol 3-phosphate(2-) in the intracellular. acyl-CoA:sn-glycerol-3-phosphate 1-O-acyltransferase (EC 2.3.1.15), encoded by SL003B_1848 or SL003B_1928 or MetaCyc_GJ0L_1875_MONOMER. KEGG R00851.
- H(+) + NADH(2-) + glycerone phosphate ⇌ sn-glycerol 3-phosphate(2-) + NAD(+) in the intracellular. sn-Glycerol-3-phosphate:NAD+ 2-oxidoreductase (EC 1.1.1.261, 1.1.1.8, 1.1.1.94), encoded by SL003B_0372 or MetaCyc_GJ0L_374_MONOMER. KEGG R00842.
- H(+) + NADPH + glycerone phosphate ⇌ NADP(+) + sn-glycerol 3-phosphate(2-) in the intracellular. sn-Glycerol-3-phosphate:NADP+ 2-oxidoreductase (EC 1.1.1.261, 1.1.1.94), encoded by SL003B_0372 or MetaCyc_GJ0L_374_MONOMER. KEGG R00844.
- H(+) + sn-glycerol 3-phosphate(2-) + FAD ⇌ H(+) + FADH2 + glycerone phosphate in the intracellular. sn-Glycerol-3-phosphate:(acceptor) 2-oxidoreductase (EC 1.1.5.3, 1.1.99.5), encoded by SL003B_1064. KEGG R00848.
- H(+) + CMP + 3-(3-sn-phosphatidyl)-sn-glycerol 1-phosphate ⇌ a CDP-diacylglycerol + sn-glycerol 3-phosphate(2-) in the intracellular. CDP-diacylglycerol:sn-glycerol-3-phosphate 3-phosphatidyltransferase (EC 2.7.8.5), encoded by SL003B_1209 or MetaCyc_GJ0L_1228_MONOMER. KEGG R01801.
- H(+) + CMP + a cardiolipin ⇌ a CDP-diacylglycerol + sn-glycerol 3-phosphate(2-) in the intracellular. CDP-diacylglycerol:phosphatidylglycerol 3-phosphatidyltransferase (EC 2.7.8.-, 2.7.8.5), encoded by SL003B_2013. KEGG R02030.
- alditol + a cardiolipin ⇌ 2 sn-glycerol 3-phosphate(2-) in the intracellular. R07390 (EC 2.7.8.-), encoded by SL003B_2013. KEGG R07390.
- H2O + 3-(3-sn-phosphatidyl)-sn-glycerol 1-phosphate ⇌ sn-glycerol 3-phosphate(2-) + phosphate in the intracellular. Phosphatidylglycerophosphate phosphohydrolase (EC 3.1.3.27), no gene assigned. KEGG R02029.
- ethanolamine + 3-sn-phosphatidyl-L-serine ⇌ sn-glycero-3-phosphoethanolamine zwitterion + L-serine in the intracellular. L-1-phosphatidylethanolamine:L-serine phosphatidyltransferase (EC 2.7.8.29), encoded by SL003B_2730. KEGG R07376.
- H2O + 1-acyl-sn-glycero-3-phosphoethanolamine ⇌ H(+) + sn-glycero-3-phosphoethanolamine zwitterion + fatty acid anion in the intracellular. 1-Acyl-sn-glycero-3-phosphoethanolamine aldehydohydrolase (EC 3.1.1.5), encoded by SL003B_0856. KEGG R03416.
- H2O + 2-acyl-sn-glycero-3-phosphoethanolamine ⇌ sn-glycero-3-phosphoethanolamine zwitterion + fatty acid anion in the intracellular. L-2-Lysophosphatidylethanolamine aldehydohydrolase (EC 3.1.1.5), encoded by SL003B_0856. KEGG R03417.
- H2O + 2-acylglycerophosphocholine ⇌ H(+) + L-alpha-glycerophosphocholine + fatty acid anion in the intracellular. R02744 (EC 3.1.1.5), encoded by SL003B_0856. KEGG R02744, R02747.
- H2O + 1-acylglycerophosphocholine ⇌ L-alpha-glycerophosphocholine + fatty acid anion in the intracellular. 1-Acyl-sn-glycero-3-phosphocholine acylhydrolase (EC 3.1.1.4, 3.1.1.5), encoded by SL003B_0856. KEGG R02746, R07291.
- H(+) + fatty acid anion + 1-acylglycerophosphocholine ⇌ H(+) + a 1,2-diacyl-sn-glycero-3-phosphocholine + H2O in the intracellular. Phosphatidylcholine 2-acylhydrolase (EC 3.1.1.4), encoded by MetaCyc_GJ0L_3469_MONOMER or MetaCyc_GJ0L_3774_MONOMER. KEGG R01313, R01315.
- H(+) + a 1,2-diacyl-sn-glycero-3-phosphocholine + S-adenosyl-L-homocysteine ⇌ S-adenosyl-L-methionine + phosphatidyl-N,N-dimethylethanolamine in the intracellular. S-Adenosyl-L-methionine:phosphatidyl-N-dimethylethanolamine N-methyltransferase (EC 2.1.1.16, 2.1.1.71), encoded by SL003B_4324. KEGG R01320.
- H(+) + S-adenosyl-L-homocysteine + phosphatidyl-N,N-dimethylethanolamine ⇌ S-adenosyl-L-methionine + phosphatidyl-N-methylethanolamine in the intracellular. S-Adenosyl-L-methionine:phosphatidyl-N-methylethanolamine N-methyltransferase (EC 2.1.1.16, 2.1.1.71), encoded by SL003B_4324. KEGG R03424.
- H(+) + S-adenosyl-L-homocysteine + phosphatidyl-N-methylethanolamine ⇌ S-adenosyl-L-methionine + sn-glycero-3-phosphoethanolamine zwitterion in the intracellular. S-Adenosyl-L-methionine:phosphatidylethanolamine N-methyltransferase (EC 2.1.1.17), encoded by SL003B_4324. KEGG R02056.
- H(+) + a diacylglycerolhomoserine + 5'-S-methyl-5'-thioadenosine ⇌ S-adenosyl-L-methionine + 1,2-diacyl-sn-glycerol in the intracellular. S-adenosyl-L-methionine:1,2-diacyl-sn-glycerol 3-amino-3-carboxypropyltransferase, encoded by SL003B_3328 or MetaCyc_GJ0L_3373_MONOMER. KEGG R09072.
- 3 H(+) + a diacylglyceryl-N,N,N-trimethylhomoserine + 3 S-adenosyl-L-homocysteine ⇌ a diacylglycerolhomoserine + 3 S-adenosyl-L-methionine in the intracellular. S-adenosylmethionine:diacylglycerylhomoserine N-methyltransferase (diacylglyceryl-N,N,N-trimethylhomoserine-forming), encoded by SL003B_3327 or MetaCyc_GJ0L_3372_MONOMER. KEGG R09073.
- H(+) + 3-sn-phosphatidyl-L-serine ⇌ CO(2) + sn-glycero-3-phosphoethanolamine zwitterion in the intracellular. Phsophatidyl-L-serine carboxy-lyase (EC 4.1.1.65), encoded by SL003B_2730 or MetaCyc_GJ0L_2770_MONOMER. KEGG R02055.